Gut microbiome atlas model msp_0278: genome-scale metabolic model of Erysipelotrichaceae bacterium 3 1 53 (metagenomic species pangenome msp_0278)
An automatically built model of a metagenomic species pangenome from the Human Gut Microbiome Atlas. It has no gene rules.

The model has 1650 reactions, 1674 metabolites and 0 genes. Metabolites by compartment: cytosol 1528, boundary 145, extracellularC 1.
The model file names no subsystems; reactions are grouped by the subsystem or pathway that their identifiers have in BiGG, VMH, KEGG or MetaCyc, so a group may be only a fragment of its pathway.

Subsystems (reactions, genes):
- Reactions with no subsystem: 459, 0
- Transport: 156, 0
- Exchange and demand reactions: 137, 0
- Purine metabolism: 67, 0
- Pyrimidine metabolism: 48, 0
- Fatty acid biosynthesis: 40, 0
- Cysteine and methionine metabolism: 25, 0
- Arginine and proline metabolism: 25, 0
- Glycolysis / Gluconeogenesis: 21, 0
- Glycine, serine and threonine metabolism: 19, 0
- Phenylalanine, tyrosine and tryptophan biosynthesis: 19, 0
- Pentose phosphate pathway: 19, 0
- Metabolism of xenobiotics by cytochrome P450: 19, 0
- Glycerophospholipid metabolism: 18, 0
- Aminoacyl-tRNA biosynthesis: 18, 0
- Starch and sucrose metabolism: 17, 0
- Terpenoid backbone biosynthesis: 17, 0
- Nicotinate and nicotinamide metabolism: 16, 0
- Fructose and mannose metabolism: 16, 0
- Alanine, aspartate and glutamate metabolism: 15, 0
- Galactose metabolism: 15, 0
- Pentose and glucuronate interconversions: 14, 0
- Amino sugar and nucleotide sugar metabolism: 13, 0
- Porphyrin and chlorophyll metabolism: 13, 0
- One carbon pool by folate: 13, 0
- Pantothenate and CoA biosynthesis: 12, 0
- Ubiquinone and other terpenoid-quinone biosynthesis: 12, 0
- Valine, leucine and isoleucine biosynthesis: 12, 0
- Butanoate metabolism: 12, 0
- Steroid hormone biosynthesis: 12, 0
- Lysine biosynthesis: 12, 0
- Pyruvate metabolism: 11, 0
- Glyoxylate and dicarboxylate metabolism: 11, 0
- Thiamine metabolism: 11, 0
- Glycerolipid metabolism: 11, 0
- Histidine metabolism: 11, 0
- Tyrosine metabolism: 11, 0
- Peptidoglycan biosynthesis: 11, 0
- Phenylalanine metabolism: 10, 0
- Fatty Acid Degradation: 10, 0
- Tryptophan metabolism: 10, 0
- Drug metabolism - other enzymes: 10, 0
- Propanoate metabolism: 9, 0
- Primary bile acid biosynthesis: 8, 0
- Glutathione metabolism: 6, 0
- Riboflavin metabolism: 6, 0
- Streptomycin biosynthesis: 6, 0
- Citrate cycle (TCA cycle): 6, 0
- Ascorbate and aldarate metabolism: 6, 0
- Biosynthesis of unsaturated fatty acids: 6, 0
- Benzoate degradation: 5, 0
- Methane metabolism: 5, 0
- Vitamin B6 metabolism: 5, 0
- Phosphonate and phosphinate metabolism: 5, 0
- Valine, leucine and isoleucine degradation: 5, 0
- Sphingolipid metabolism: 5, 0
- Chloroalkane and chloroalkene degradation: 5, 0
- Drug metabolism - cytochrome P450: 5, 0
- Nitrogen metabolism: 4, 0
- Lysine degradation: 4, 0
- Folate biosynthesis: 4, 0
- Aminobenzoate degradation: 4, 0
- Cyanoamino acid metabolism: 4, 0
- Phenylpropanoid biosynthesis: 4, 0
- Taurine and hypotaurine metabolism: 3, 0
- D-Alanine metabolism: 3, 0
- Sulfur metabolism: 3, 0
- Biotin metabolism: 3, 0
- Fatty acid elongation: 3, 0
- Inositol phosphate metabolism: 3, 0
- D-Arginine and D-ornithine metabolism: 3, 0
- Selenocompound metabolism: 3, 0
- Chlorocyclohexane and chlorobenzene degradation: 3, 0
- alpha-Linolenic acid metabolism: 3, 0
- Nitrotoluene degradation: 3, 0
- beta-Alanine metabolism: 2, 0
- Carbon fixation in photosynthetic organisms: 2, 0
- Biosynthesis of siderophore group nonribosomal peptides: 2, 0
- L-idonate degradation: 2, 0
- D-Glutamine and D-glutamate metabolism: 2, 0
- Styrene degradation: 2, 0
- Butirosin and neomycin biosynthesis: 2, 0
- Naphthalene degradation: 2, 0
- adenosylcobalamin biosynthesis II (aerobic): 2, 0
- Fluorobenzoate degradation: 2, 0
- (aminomethyl)phosphonate degradation: 1, 0
- nylon-6 oligomer degradation: 1, 0
- pyruvate fermentation to acetate and lactate I: 1, 0
- glucose and glucose-1-phosphate degradation: 1, 0
- Carbon fixation pathways in prokaryotes: 1, 0
- S-methyl-5-thio-alpha-D-ribose 1-phosphate degradation II: 1, 0
- pentose phosphate pathway (oxidative branch) I: 1, 0
- glycerol degradation V: 1, 0
- choline-O-sulfate degradation: 1, 0
- Synthesis and degradation of ketone bodies: 1, 0
- superpathway of (Kdo)2-lipid A biosynthesis: 1, 0
- succinoglycan biosynthesis: 1, 0
- 4-hydroxyphenylacetate degradation: 1, 0
- sedoheptulose bisphosphate bypass: 1, 0
- L-lysine biosynthesis I: 1, 0
- phenylmercury acetate degradation: 1, 0
- methylglyoxal degradation VI: 1, 0
- Lipopolysaccharide biosynthesis: 1, 0
- L-asparagine degradation III (mammalian): 1, 0
- superpathway of seleno-compound metabolism: 1, 0
- arachidonate metabolites biosynthesis: 1, 0
- catechol degradation to beta-ketoadipate: 1, 0
- lactose degradation II: 1, 0
- Toluene degradation: 1, 0
- acetyl-CoA fermentation to butanoate II: 1, 0
- Caprolactam degradation: 1, 0
- Limonene and pinene degradation: 1, 0
- Isoflavonoid biosynthesis: 1, 0
- Biosynthesis of ansamycins: 1, 0
- Biosynthesis of vancomycin group antibiotics: 1, 0
- colanic acid building blocks biosynthesis: 1, 0
- glycine betaine biosynthesis IV (from glycine): 1, 0
- hydrogen oxidation II (aerobic, NAD): 1, 0
- N-Glycan biosynthesis: 1, 0
- S-adenosyl-L-methionine cycle I: 1, 0
- Ether lipid metabolism: 1, 0
- Glycosphingolipid biosynthesis - ganglio series: 1, 0
- Penicillin and cephalosporin biosynthesis: 1, 0
- hydrogen oxidation III (anaerobic, NADP): 1, 0
- UREA CYCLE: 1, 0
- vancomycin resistance I: 1, 0
- enterobacterial common antigen biosynthesis: 1, 0
- superpathway of cytosolic glycolysis (plants), pyruvate dehydrogenase and TCA cycle: 1, 0
- superpathway of fatty acid biosynthesis II (plant): 1, 0
- palmitate biosynthesis I (animals and fungi): 1, 0
- superpathway of branched chain amino acid biosynthesis: 1, 0
- spermine and spermidine degradation I: 1, 0
- superpathway of phospholipid biosynthesis I (bacteria): 1, 0
- Arachidonic acid metabolism: 1, 0
- ketogluconate metabolism: 1, 0
- ATP biosynthesis: 1, 0
- L-leucine degradation I: 1, 0

Biomass reaction Biomass_Bacteria: 54.613 H2O + 59.98 ATP + 0.001787 NAD + 4.5e-05 NADH + 0.000335 NADPH + 0.000112 NADP + 0.000168 CoA + 0.01128 NH3 + 0.000223 FAD + 0.000223 Pyridoxal phosphate + 0.000223 S-Adenosyl-L-methionine + 0.000279 Acetyl-CoA + 0.2557 L-Glutamate + 0.000223 Heme + 0.003008 Mn2+ + 0.5953 Glycine + 0.003008 Zn2+ + 0.4991 L-Alanine + 0.2091 GTP + 0.3334 L-Lysine + 0.2342 L-Aspartate + 0.000223 GSH + 0.00376 Sulfate + 0.2874 L-Arginine + 0.1298 CTP + 0.2557 L-Glutamine + 0.2097 L-Serine + 0.000223 TPP + 0.003008 Cu2+ + 0.1493 L-Methionine + 0.1401 UTP + 0.004512 Ca2+ + 0.05523 L-Tryptophan + 0.18 L-Phenylalanine + 0.134 L-Tyrosine + 3.1e-05 Malonyl-CoA + 9.8e-05 Succinyl-CoA + 0.08899 L-Cysteine + 0.000223 Tetrahydrofolate + 0.004512 Cl- + 0.4378 L-Leucine + 0.02481 dATP + 0.03327 Putrescine + 0.0921 L-Histidine + 0.000223 5-10-Methylenetetrahydrofolate + 0.2148 L-Proline + 0.2342 L-Asparagine + 0.003008 Co2+ + 0.4119 L-Valine + 0.2465 L-Threonine + 0.000223 10-Formyltetrahydrofolate + 0.000223 Chorismate + 0.000223 Riboflavin + 0.02561 dGTP + 0.007519 Mg + 0.006744 Spermidine + 0.2823 L-Isoleucine + 0.000223 5-Methyltetrahydrofolate + 0.02561 dCTP + 0.02481 TTP + 0.000223 Siroheme + 5.5e-05 Bactoprenyl diphosphate + 0.006767 Fe2+ + 0.006767 fe3 + 0.001345 two linked disacharide tripeptide murein units (uncrosslinked, middle of chain) + 0.000605 two disacharide linked murein units, tripeptide crosslinked tetrapeptide (A2pm->D-ala) (middle of chain) + 0.005381 two linked disacharide tetrapeptide murein units (uncrosslinked, middle of chain) + 0.005448 two disacharide linked murein units, tetrapeptide corsslinked tetrapeptide (A2pm->D-ala) (middle of chain) + 0.000673 three disacharide linked murein units (tetrapeptide crosslinked tetrapeptide (A2pm->D-ala) & tetrapeptide corsslinked tetrapeptide (A2pm->D-ala)) (middle of chain) => 59.81 ADP + 58.8062 Phosphate + 0.7498 PPi + 59.81 H+ + Biomass